Folate Metabolism in Bacteroides pectinophilus ATCC 43243
Subsystem of EMBL GEMs Bacteroides pectinophilus ATCC 43243, a genome-scale metabolic model of Bacteroides pectinophilus ATCC 43243. It holds 9 reactions and 8 genes.
The model file names no subsystems; reactions are grouped by the subsystem or pathway that their identifiers have in BiGG, VMH, KEGG or MetaCyc, so a group may be only a fragment of its pathway.

1. Folate reductase, EC 1.5.1.3
   Nicotinamide adenine dinucleotide phosphate - reduced + Folate => 7,8-Dihydrofolate + Nicotinamide adenine dinucleotide phosphate  (cytosol)
   Genes: WP_040894026.1

2. Formate-tetrahydrofolate ligase, EC 6.3.4.3
   ATP + Formate + 5,6,7,8-Tetrahydrofolate => 10-Formyltetrahydrofolate + ADP + Phosphate  (cytosol)
   Genes: WP_008119629.1

3. Methenyltetrahydrofolate cyclohydrolase, EC 3.5.4.9
   H2O + 5,10-Methenyltetrahydrofolate <=> 10-Formyltetrahydrofolate + H+  (cytosol)
   Genes: WP_008119629.1 or WP_008119662.1 or WP_040893213.1

4. Glycolaldehyde dehydrogenase, EC 1.2.1.21
   Glycolaldehyde + H2O + Nicotinamide adenine dinucleotide => Glycolate + 2 H+ + Nicotinamide adenine dinucleotide - reduced  (cytosol)

5. Methylenetetrahydrofolate dehydrogenase (NADP), EC 1.5.1.5
   5,10-Methylenetetrahydrofolate + Nicotinamide adenine dinucleotide phosphate <=> 5,10-Methenyltetrahydrofolate + Nicotinamide adenine dinucleotide phosphate - reduced  (cytosol)
   Genes: WP_040893213.1

6. Tetrahydrofolate aminomethyltransferase, EC 2.1.2.10
   H2O + 5,10-Methenyltetrahydrofolate => 5-Formyltetrahydrofolate + H+  (cytosol)
   Genes: WP_022360994.1

7. 5 formethyltetrahydrofolate cyclo ligase, EC 6.3.3.2
   5-Formyltetrahydrofolate + ATP => ADP + 5,10-Methenyltetrahydrofolate + Phosphate  (cytosol)
   Genes: WP_008119478.1

8. Methylenetetrahydrofolate dehydrogenase  NAD, EC 1.5.1.15
   5,10-Methylenetetrahydrofolate + Nicotinamide adenine dinucleotide => 5,10-Methenyltetrahydrofolate + Nicotinamide adenine dinucleotide - reduced  (cytosol)
   Genes: WP_008118692.1

9. 5 10 methylenetetrahydrofolatereductase  NADPH, EC 1.5.1.20
   2 H+ + 5,10-Methylenetetrahydrofolate + Nicotinamide adenine dinucleotide phosphate - reduced => 5-Methyltetrahydrofolate + Nicotinamide adenine dinucleotide phosphate  (cytosol)
   Genes: WP_008119891.1